One subsystem of AGORA 1.03 Bacteroides salyersiae WAL 10018 = DSM 18765 = JCM 12988, a genome-scale metabolic model of Bacteroides salyersiae WAL 10018 = DSM 18765 = JCM 12988: 11 reactions and 13 genes.

- apoprotein + Coenzyme A => acyl carrier protein + proton + adenosine 3,5-bismonophosphate(4-) in the cytosol. acyl-carrier protein synthase (EC 2.7.8.7), encoded by g.29562.CDS.3828.
- 2-Dehydropantoate <=> 3-methyl-2-oxobutanoate + formaldehyde in the cytosol. 2 dehydropantoate formaldehyde lyase 3 methyl 2 oxobutanoate forming, encoded by g.29562.CDS.117 or g.29562.CDS.3933.
- 3-methyl-2-oxobutanoate + Water + 5,10-Methylenetetrahydrofolate => 2-Dehydropantoate + 5,6,7,8-Tetrahydrofolate in the cytosol. 3-methyl-2-oxobutanoate hydroxymethyltransferase (EC 2.1.2.11), encoded by 1121101.3.peg.3746.
- 2-Dehydropantoate + proton + Nicotinamide adenine dinucleotide phosphate - reduced <=> Nicotinamide adenine dinucleotide phosphate + (R)-Pantoate in the cytosol. 2 dehydropantoate 2 reductase, encoded by 1121101.3.peg.1986.
- beta-alanine + ATP + (R)-Pantoate => AMP + proton + (R)-Pantothenate + Diphosphate in the cytosol. pantothenate synthase (EC 6.3.2.1), encoded by 1121101.3.peg.849.
- ATP + (R)-Pantothenate => D-4-Phosphopantothenate + ADP + proton in the cytosol. Pantothenate Kinase (EC 2.7.1.33), encoded by 1121101.3.peg.746.
- D-4-Phosphopantothenate + ATP + L-cysteine => N-((R)-4-Phosphopantothenoyl)-L-cysteine + AMP + proton + Diphosphate in the cytosol. Phosphopantothenate-Cysteine Ligase (EC 6.3.2, 6.3.2.5), encoded by 1121101.3.peg.3030.
- N-((R)-4-Phosphopantothenoyl)-L-cysteine + proton => carbon dioxide + Pantetheine 4-phosphate in the cytosol. Phosphopantothenoylcysteine Decarboxylase (EC 4.1.1.36), encoded by 1121101.3.peg.3030.
- ATP + proton + Pantetheine 4-phosphate => Dephospho-CoA + Diphosphate in the cytosol. Phosphopantetheine Adenylyltransferase (Ec 2.7.7.3), encoded by 1121101.3.peg.1785 or 1121101.3.peg.1831 or 1121101.3.peg.2013.
- ATP + Dephospho-CoA => ADP + Coenzyme A + proton in the cytosol. Dephospho Coenzyme A Kinase (EC 2.7.1.24), encoded by 1121101.3.peg.547.
- D-4-Phosphopantothenate + CTP + L-cysteine => N-((R)-4-Phosphopantothenoyl)-L-cysteine + CMP + proton + Diphosphate in the cytosol. (R)-4-Phosphopantothenate:L-Cysteine Ligase Ec:6.3.2.5, encoded by g.29562.CDS.3092.

Genes: g.29562.CDS.117, g.29562.CDS.3933, g.29562.CDS.3828, 1121101.3.peg.547, 1121101.3.peg.1986, 1121101.3.peg.3746, 1121101.3.peg.849, 1121101.3.peg.746, 1121101.3.peg.3030, 1121101.3.peg.1785, 1121101.3.peg.1831, 1121101.3.peg.2013, g.29562.CDS.3092

Subsystem: CoA synthesis